# Metabolic pathways - Paenarthrobacter sp. R1 (part 4 of 7)
KEGG pathway phrz01100
Organism: Paenarthrobacter sp. R1 (Prokaryotes > Bacteria > Actinomycetota > Paenarthrobacter)
Projected from a reference pathway through KEGG orthologs, so not all of it need apply to this organism.
Only part of this genome's gene assignments is listed here.

[NAD biosynthesis, tryptophan => quinolinate => NAD (module M00912, partly present)]
(2) L-Formylkynurenine <=> L-Kynurenine. Reaction R01959.
(3) L-Kynurenine <=> 3-Hydroxy-L-kynurenine. Reaction R01960.
(4) 3-Hydroxy-L-kynurenine <=> 3-Hydroxyanthranilate. 3-Hydroxy-L-kynurenine + H2O <=> 3-Hydroxyanthranilate + L-Alanine (R02668, EC 3.7.1.3). Catalysed by kynureninase: QN084_21705.
(5) 3-Hydroxyanthranilate <=> 2-Amino-3-carboxymuconate semialdehyde. Reaction R02665.
(6) 2-Amino-3-carboxymuconate semialdehyde <=> Quinolinate. Quinolinate + H2O <=> 2-Amino-3-carboxymuconate semialdehyde (R04293). Non-enzymatic.
(7) Quinolinate <=> Nicotinate D-ribonucleotide. Reaction R03348 (nadC), as in step 3 of module M00115.
(8) Nicotinate D-ribonucleotide <=> Deamino-NAD+. Reaction R03005 (nadD), as in step 4 of module M00115.
(9) Deamino-NAD+ <=> NAD+. Reaction R00189 (nadE), as in step 5 of module M00115.

[Pyrimidine degradation, uracil => beta-alanine, thymine => 3-aminoisobutanoate (module M00046, partly present)]
(1) Uracil <=> 5,6-Dihydrouracil. Reaction R00978 or R00977.
(2) 5,6-Dihydrouracil <=> 3-Ureidopropionate. 5,6-Dihydrouracil + H2O <=> 3-Ureidopropionate (R02269, EC 3.5.2.2). Catalysed by dihydropyrimidinase: QN084_09560.
(3) 3-Ureidopropionate <=> beta-Alanine. 3-Ureidopropionate + H2O <=> beta-Alanine + CO2 + Ammonia (R00905, EC 3.5.1.6). Catalysed by beta-ureidopropionase / N-carbamoyl-L-amino-acid hydrolase: QN084_14925.
(4) New starting compound: Thymine <=> (R)-5,6-Dihydrothymine. Reaction R01415 or R11026.
(5) (R)-5,6-Dihydrothymine <=> (R)-3-Ureidoisobutyrate. (R)-5,6-Dihydrothymine + H2O <=> (R)-3-Ureidoisobutyrate (R03055, EC 3.5.2.2). Catalysed by dihydropyrimidinase: QN084_09560.
(6) (R)-3-Ureidoisobutyrate <=> (R)-3-Amino-2-methylpropanoate. (R)-3-Ureidoisobutyrate + H2O <=> (R)-3-Amino-2-methylpropanoate + CO2 + Ammonia (R04666, EC 3.5.1.6). Catalysed by beta-ureidopropionase / N-carbamoyl-L-amino-acid hydrolase: QN084_14925.

[ADP-LDmanHep biosynthesis, sedoheptulose-7P => ADP-LDmanHep (module M00064, partly present)]
(1) Sedoheptulose 7-phosphate <=> D-glycero-beta-D-manno-Heptose 7-phosphate (R05645, EC 5.3.1.28). Catalysed by D-sedoheptulose 7-phosphate isomerase: QN084_11280, QN084_17050.
(2) D-glycero-beta-D-manno-Heptose 7-phosphate <=> D-glycero-beta-D-manno-Heptose 1,7-bisphosphate. ATP + D-glycero-beta-D-manno-Heptose 7-phosphate <=> ADP + D-glycero-beta-D-manno-Heptose 1,7-bisphosphate (R05646, EC 2.7.1.167). Catalysed by D-beta-D-heptose 7-phosphate kinase / D-beta-D-heptose 1-phosphate adenosyltransferase: rfaE2 (QN084_11285), rfaE2 (QN084_11300).
(3) D-glycero-beta-D-manno-Heptose 1,7-bisphosphate <=> D-glycero-beta-D-manno-Heptose 1-phosphate. D-glycero-beta-D-manno-Heptose 1,7-bisphosphate + H2O <=> D-glycero-beta-D-manno-Heptose 1-phosphate + Orthophosphate (R05647, EC 3.1.3.82). Catalysed by D-glycero-D-manno-heptose 1,7-bisphosphate phosphatase: QN084_11260.
(4) D-glycero-beta-D-manno-Heptose 1-phosphate <=> ADP-D-glycero-beta-D-manno-heptose. ATP + D-glycero-beta-D-manno-Heptose 1-phosphate <=> Diphosphate + ADP-D-glycero-beta-D-manno-heptose (R05644, EC 2.7.7.70). Catalysed by D-beta-D-heptose 7-phosphate kinase / D-beta-D-heptose 1-phosphate adenosyltransferase: rfaE2.
(5) ADP-D-glycero-beta-D-manno-heptose <=> ADP-L-glycero-beta-D-manno-heptose. Reaction R05176.

[Pantothenate biosynthesis, valine/L-aspartate => pantothenate (module M00119, partly present)]
(1) L-Valine <=> 3-Methyl-2-oxobutanoic acid. Reaction R01214 (QN084_02405), as in step 5 of module M00019.
(2) 3-Methyl-2-oxobutanoic acid <=> 2-Dehydropantoate. 5,10-Methylenetetrahydrofolate + 3-Methyl-2-oxobutanoic acid + H2O <=> Tetrahydrofolate + 2-Dehydropantoate (R01226, EC 2.1.2.11). Catalysed by 3-methyl-2-oxobutanoate hydroxymethyltransferase: QN084_10110, panB (QN084_19825).
(3) 2-Dehydropantoate <=> (R)-Pantoate. Reaction R02472.
(4) New starting compound: L-Aspartate <=> beta-Alanine. L-Aspartate <=> beta-Alanine + CO2 (R00489, EC 4.1.1.11). Catalysed by aspartate 1-decarboxylase: QN084_08325.
(5) (R)-Pantoate + beta-Alanine <=> Pantothenate. ATP + (R)-Pantoate + beta-Alanine <=> AMP + Diphosphate + Pantothenate (R02473, EC 6.3.2.1). Catalysed by pantoate--beta-alanine ligase: panC (QN084_11425).

[Purine degradation, xanthine => urea (module M00546, partly present)]
(1) Xanthine <=> Urate. Reaction R02103 or R02107.
(2) Urate <=> 5-Hydroxyisourate. Urate + Oxygen + H2O <=> 5-Hydroxyisourate + Hydrogen peroxide (R02106, EC 1.7.3.3). Catalysed by urate oxidase: pucL (QN084_06890).
(3) 5-Hydroxyisourate <=> 5-Hydroxy-2-oxo-4-ureido-2,5-dihydro-1H-imidazole-5-carboxylate. 5-Hydroxyisourate + H2O <=> 5-Hydroxy-2-oxo-4-ureido-2,5-dihydro-1H-imidazole-5-carboxylate (R06601, EC 3.5.2.17). Catalysed by 5-hydroxyisourate hydrolase: uraH (QN084_07390).
(4) 5-Hydroxy-2-oxo-4-ureido-2,5-dihydro-1H-imidazole-5-carboxylate <=> (S)-Allantoin. 5-Hydroxy-2-oxo-4-ureido-2,5-dihydro-1H-imidazole-5-carboxylate <=> (S)-Allantoin + CO2 (R06604, EC 4.1.1.97). Catalysed by 2-oxo-4-hydroxy-4-carboxy-5-ureidoimidazoline decarboxylase: uraD (QN084_07385).
(5) (S)-Allantoin <=> Allantoate. (S)-Allantoin + H2O <=> Allantoate (R02425, EC 3.5.2.5). Catalysed by allantoinase: allB (QN084_07325).
(6) Allantoate <=> Urea. Reaction R02422.

[Fatty acid biosynthesis, initiation (module M00082, partly present)]
(1) Acetyl-CoA <=> Malonyl-CoA. ATP + Acetyl-CoA + HCO3- <=> ADP + Orthophosphate + Malonyl-CoA (R00742, EC 6.4.1.2). Catalysed by acetyl-CoA carboxylase, biotin carboxylase subunit: QN084_17145; acetyl-CoA/propionyl-CoA/long-chain acyl-CoA carboxylase, biotin carboxylase, biotin carboxyl carrier protein: QN084_11060, QN084_18325.
(2) Malonyl-CoA <=> Malonyl-[acyl-carrier protein]. Malonyl-CoA + Acyl-carrier protein <=> CoA + Malonyl-[acyl-carrier protein] (R01626, EC 2.3.1.39). Catalysed by [acyl-carrier-protein] S-malonyltransferase: QN084_00890.
(3) From the substrate of step 1: Acetyl-CoA <=> Acetyl-[acyl-carrier protein]. Reaction R01624.
(4) Acetyl-[acyl-carrier protein] + Malonyl-[acyl-carrier protein] <=> Acetoacetyl-[acp]. Acetyl-[acyl-carrier protein] + Malonyl-[acyl-carrier protein] <=> Acetoacetyl-[acp] + CO2 + Acyl-carrier protein (R04355, EC 2.3.1.179). Catalysed by 3-oxoacyl-[acyl-carrier-protein] synthase II: QN084_00905.
- Alternative to steps 3-4: Acetyl-CoA + Malonyl-[acyl-carrier protein] <=> Acetoacetyl-[acp]. Acetyl-CoA + Malonyl-[acyl-carrier protein] <=> Acetoacetyl-[acp] + CoA + CO2 (R10707, EC 2.3.1.180). Catalysed by 3-oxoacyl-[acyl-carrier-protein] synthase III: QN084_00895.

[Molybdenum cofactor biosynthesis, GTP => molybdenum cofactor (module M00880, partly present)]
(1) GTP <=> (8S)-3',8-Cyclo-7,8-dihydroguanosine 5'-triphosphate. GTP + S-Adenosyl-L-methionine + Reduced acceptor <=> (8S)-3',8-Cyclo-7,8-dihydroguanosine 5'-triphosphate + 5'-Deoxyadenosine + L-Methionine + Acceptor (R09394, EC 4.1.99.22). Catalysed by GTP 3',8-cyclase: moaA (QN084_19090), moaA (QN084_20550).
(2) (8S)-3',8-Cyclo-7,8-dihydroguanosine 5'-triphosphate <=> Precursor Z. (8S)-3',8-Cyclo-7,8-dihydroguanosine 5'-triphosphate + H2O <=> Precursor Z + Diphosphate (R11372, EC 4.6.1.17). Catalysed by cyclic pyranopterin monophosphate synthase: moaC (QN084_19115).
(3) Precursor Z <=> Molybdopterin. Precursor Z + 2 Thiocarboxy-[sulfur-carrier protein] <=> Molybdopterin + 2 Sulfur-carrier protein (R09395, EC 2.8.1.12). Catalysed by molybdopterin synthase catalytic subunit: QN084_19125, QN084_20540.
(4) Molybdopterin <=> Adenylated molybdopterin. Reaction R09726.
(5) Adenylated molybdopterin <=> Molybdoenzyme molybdenum cofactor. Adenylated molybdopterin + Molybdate <=> Molybdoenzyme molybdenum cofactor + AMP + H2O (R09735, EC 2.10.1.1). Catalysed by molybdopterin molybdotransferase: QN084_13975, QN084_16670, QN084_19110.

[Adenine ribonucleotide degradation, AMP => Urate (module M00958, partly present)]
(1) AMP <=> IMP. Reaction R00181.
(2) IMP <=> Inosine. IMP + H2O <=> Inosine + Orthophosphate (R01126, EC 3.1.3.5). Catalysed by 5'-nucleotidase: QN084_15315, QN084_15895; 5'-nucleotidase: QN084_14205.
(3) From the substrate of step 1: AMP <=> Adenosine. AMP + H2O <=> Adenosine + Orthophosphate (R00183, EC 3.1.3.5). Catalysed by 5'-nucleotidase: QN084_15315, QN084_15895; 5'-nucleotidase: QN084_14205.
(4) Adenosine <=> Inosine. Adenosine + H2O <=> Inosine + Ammonia (R01560, EC 3.5.4.4). Catalysed by adenosine deaminase: QN084_17715; purine-nucleoside/S-methyl-5'-thioadenosine phosphorylase / adenosine deaminase: QN084_19750.
(5) Inosine <=> Hypoxanthine. Inosine + Orthophosphate <=> Hypoxanthine + alpha-D-Ribose 1-phosphate (R01863, EC 2.4.2.1). Catalysed by purine-nucleoside phosphorylase: QN084_18295; purine-nucleoside/S-methyl-5'-thioadenosine phosphorylase / adenosine deaminase: QN084_19750.
(6) Hypoxanthine <=> Xanthine. Reaction R01768 or R01769.
(7) Xanthine <=> Urate. Reaction R02103 or R02107.

[Galactofuranan biosynthesis, decaprenyl phosphate + UDP-GlcNAc (+ dTDP-Rha/UDP-Galf) => GL-5 (module M00888, partly present)]
(1) Decaprenol phosphate + UDP-N-acetyl-D-glucosamine <=> GlcNAc-pyrophosphoryldecaprenol. UDP-N-acetyl-D-glucosamine + Decaprenol phosphate <=> UMP + GlcNAc-pyrophosphoryldecaprenol (R12075, EC 2.7.8.35). Catalysed by UDP-GlcNAc:undecaprenyl-phosphate/decaprenyl-phosphate GlcNAc-1-phosphate transferase: QN084_02875.
(2) GlcNAc-pyrophosphoryldecaprenol + dTDP-L-rhamnose <=> Rhamnosyl-N-acetyl-glucosaminyl-decaprenyl diphosphate. Reaction R12077.
(3) Rhamnosyl-N-acetyl-glucosaminyl-decaprenyl diphosphate + UDP-alpha-D-galactofuranose <=> Glycolipid 3. UDP-alpha-D-galactofuranose + Rhamnosyl-N-acetyl-glucosaminyl-decaprenyl diphosphate <=> UDP + Glycolipid 3 (R12078, EC 2.4.1.287). Catalysed by rhamnopyranosyl-N-acetylglucosaminyl-diphospho-decaprenol beta-1,3/1,4-galactofuranosyltransferase: QN084_02880.
(4) Glycolipid 3 <=> Glycolipid 4. UDP-alpha-D-galactofuranose + Glycolipid 3 <=> UDP + Glycolipid 4 (R12079, EC 2.4.1.287). Catalysed by rhamnopyranosyl-N-acetylglucosaminyl-diphospho-decaprenol beta-1,3/1,4-galactofuranosyltransferase: QN084_02880.
(5) Glycolipid 4 <=> Glycolipid 5. UDP-alpha-D-galactofuranose + Glycolipid 4 <=> UDP + Glycolipid 5 (R12080, EC 2.4.1.288). Catalysed by galactofuranosylgalactofuranosylrhamnosyl-N-acetylglucosaminyl-diphospho-decaprenol beta-1,5/1,6-galactofuranosyltransferase: QN084_03235.

[Phenylalanine biosynthesis, chorismate => phenylpyruvate => phenylalanine (module M00024, partly present)]
(1) Chorismate <=> Prephenate (R01715, EC 5.4.99.5). Catalysed by chorismate mutase: QN084_03410.
(2) Prephenate <=> Phenylpyruvate. Prephenate <=> Phenylpyruvate + H2O + CO2 (R01373, EC 4.2.1.51). Catalysed by prephenate dehydratase: QN084_07900, pheA (QN084_11210).
(3) Phenylpyruvate <=> L-Phenylalanine. L-Phenylalanine + 2-Oxoglutarate <=> Phenylpyruvate + L-Glutamate (R00694, EC 2.6.1.1, 2.6.1.9). Catalysed by aspartate aminotransferase: QN084_04740, QN084_09215, QN084_19040; histidinol-phosphate aminotransferase: QN084_09135, QN084_19240.

[Tyrosine biosynthesis, chorismate => HPP => tyrosine (module M00025, partly present)]
(1) Chorismate <=> Prephenate. Reaction R01715 (QN084_03410), as in step 1 of module M00024.
(2) Prephenate <=> 3-(4-Hydroxyphenyl)pyruvate. Prephenate + NAD+ <=> 3-(4-Hydroxyphenyl)pyruvate + CO2 + NADH + H+ (R01728, EC 1.3.1.12). Catalysed by prephenate dehydrogenase: QN084_19545.
(3) 3-(4-Hydroxyphenyl)pyruvate <=> L-Tyrosine. L-Tyrosine + 2-Oxoglutarate <=> 3-(4-Hydroxyphenyl)pyruvate + L-Glutamate (R00734, EC 2.6.1.1, 2.6.1.9). Catalysed by aspartate aminotransferase: QN084_04740, QN084_09215, QN084_19040; histidinol-phosphate aminotransferase: QN084_09135, QN084_19240.

[GABA (gamma-Aminobutyrate) shunt (module M00027, partly present)]
(1) L-Glutamate <=> 4-Aminobutanoate. Reaction R00261.
(2) 4-Aminobutanoate <=> Succinate semialdehyde. 4-Aminobutanoate + 2-Oxoglutarate <=> Succinate semialdehyde + L-Glutamate (R01648, EC 2.6.1.19). Catalysed by 4-aminobutyrate aminotransferase / (S)-3-amino-2-methylpropionate transaminase / 5-aminovalerate transaminase: gabT.
(3) Succinate semialdehyde <=> Succinate. Succinate semialdehyde + NAD+ + H2O <=> Succinate + NADH + H+ (R00713, EC 1.2.1.16). Catalysed by succinate-semialdehyde dehydrogenase / glutarate-semialdehyde dehydrogenase: QN084_09850, QN084_18015, QN084_20625, QN084_20850, QN084_21200. Alternatively: Succinate semialdehyde + NADP+ + H2O <=> Succinate + NADPH + H+ (R00714, EC 1.2.1.16, 1.2.1.79). Catalysed by succinate-semialdehyde dehydrogenase / glutarate-semialdehyde dehydrogenase: QN084_09850, QN084_18015, QN084_20625, QN084_20850, QN084_21200.

[Methionine degradation (module M00035, partly present)]
(1) L-Methionine <=> S-Adenosyl-L-methionine. Orthophosphate + Diphosphate + S-Adenosyl-L-methionine <=> ATP + L-Methionine + H2O (R00177, EC 2.5.1.6). Catalysed by S-adenosylmethionine synthetase: metK (QN084_00070).
(2) S-Adenosyl-L-methionine <=> S-Adenosyl-L-homocysteine. Reaction R04858.
(3) S-Adenosyl-L-homocysteine <=> L-Homocysteine. S-Adenosyl-L-homocysteine + H2O <=> Adenosine + L-Homocysteine (R00192, EC 3.13.2.1). Catalysed by adenosylhomocysteinase: ahcY (QN084_17975).
(4) L-Serine + L-Homocysteine <=> L-Cystathionine. L-Serine + L-Homocysteine <=> L-Cystathionine + H2O (R01290, EC 4.2.1.22). Catalysed by cystathionine beta-synthase: QN084_05035, QN084_08025.

[Assimilatory sulfate reduction, sulfate => H2S (module M00176, partly present)]
(1) Sulfate <=> Adenylyl sulfate. ATP + Sulfate <=> Diphosphate + Adenylyl sulfate (R00529, EC 2.7.7.4). Catalysed by sulfate adenylyltransferase subunit 1: QN084_05260; sulfate adenylyltransferase subunit 2: cysD (QN084_05265).
(2) Adenylyl sulfate <=> 3'-Phosphoadenylyl sulfate. Reaction R00509.
(3) 3'-Phosphoadenylyl sulfate <=> Sulfite. Thioredoxin + 3'-Phosphoadenylyl sulfate <=> Thioredoxin disulfide + Sulfite + Adenosine 3',5'-bisphosphate (R02021, EC 1.8.4.8). Catalysed by phosphoadenosine phosphosulfate reductase: QN084_05270.
(4) Sulfite <=> Hydrogen sulfide. Hydrogen sulfide + 6 Oxidized ferredoxin + 3 H2O <=> Sulfite + 6 Reduced ferredoxin + 6 H+ (R00859, EC 1.8.7.1). Catalysed by sulfite reductase (ferredoxin): QN084_05275.

[Isoleucine biosynthesis, pyruvate => 2-oxobutanoate (module M00535, partly present)]
(1) Pyruvate <=> (R)-2-Methylmalate. Reaction R07399.
(2) (R)-2-Methylmalate <=> 2-Methylmaleate. (R)-2-Methylmalate <=> 2-Methylmaleate + H2O (R03896, EC 4.2.1.35). Catalysed by 3-isopropylmalate/(R)-2-methylmalate dehydratase large subunit: leuC; 3-isopropylmalate/(R)-2-methylmalate dehydratase small subunit: leuD.
(3) 2-Methylmaleate <=> D-erythro-3-Methylmalate. 2-Methylmaleate + H2O <=> D-erythro-3-Methylmalate (R03898, EC 4.2.1.35). Catalysed by 3-isopropylmalate/(R)-2-methylmalate dehydratase large subunit: leuC; 3-isopropylmalate/(R)-2-methylmalate dehydratase small subunit: leuD.
(4) D-erythro-3-Methylmalate <=> 2-Oxobutanoate. 2-Oxobutanoate + CO2 + NADH + H+ <=> D-erythro-3-Methylmalate + NAD+ (R00994, EC 1.1.1.85). Catalysed by 3-isopropylmalate dehydrogenase: QN084_02410.

[Guanine ribonucleotide degradation, GMP => Urate (module M00959, partly present)]
(1) GMP <=> Guanosine. GMP + H2O <=> Guanosine + Orthophosphate (R01227, EC 3.1.3.5). Catalysed by 5'-nucleotidase: QN084_15315, QN084_15895; 5'-nucleotidase: QN084_14205.
(2) Guanosine <=> Guanine. Guanosine + Orthophosphate <=> Guanine + alpha-D-Ribose 1-phosphate (R02147, EC 2.4.2.1). Catalysed by purine-nucleoside phosphorylase: QN084_18295; purine-nucleoside/S-methyl-5'-thioadenosine phosphorylase / adenosine deaminase: QN084_19750.
(3) Guanine <=> Xanthine. Guanine + H2O <=> Xanthine + Ammonia (R01676, EC 3.5.4.3). Catalysed by guanine deaminase: QN084_06870, QN084_19035.
(4) Xanthine <=> Urate. Reaction R02103 or R02107.

[Thiamine salvage pathway, HMP/HET => TMP (module M00899, partly present)]
(1) 5-(2-Hydroxyethyl)-4-methylthiazole <=> 4-Methyl-5-(2-phosphooxyethyl)thiazole. Reaction R04448.
(2) New starting compound: 4-Amino-5-hydroxymethyl-2-methylpyrimidine <=> 4-Amino-2-methyl-5-(phosphooxymethyl)pyrimidine. ATP + 4-Amino-5-hydroxymethyl-2-methylpyrimidine <=> ADP + 4-Amino-2-methyl-5-(phosphooxymethyl)pyrimidine (R03471, EC 2.7.1.49). Catalysed by hydroxymethylpyrimidine/phosphomethylpyrimidine kinase: thiD.
(3) 4-Amino-2-methyl-5-(phosphooxymethyl)pyrimidine <=> 4-Amino-5-hydroxymethyl-2-methylpyrimidine diphosphate. Reaction R04509 (thiD), as in step 7 of module M00895.
(4) 4-Amino-5-hydroxymethyl-2-methylpyrimidine diphosphate + 4-Methyl-5-(2-phosphooxyethyl)thiazole <=> Thiamin monophosphate. 4-Amino-5-hydroxymethyl-2-methylpyrimidine diphosphate + 4-Methyl-5-(2-phosphooxyethyl)thiazole <=> Diphosphate + Thiamin monophosphate (R03223, EC 2.5.1.3). Catalysed by thiamine-phosphate pyrophosphorylase: thiE.

[Glycogen degradation, glycogen => glucose-6P (module M00855, partly present)]
(1) Starch <=> D-Glucose 1-phosphate. Starch + Orthophosphate <=> Amylose + D-Glucose 1-phosphate (R02111, EC 2.4.1.1). Catalysed by glycogen phosphorylase: glgP (QN084_16035); glycogen debranching enzyme: glgX (QN084_16010).
(2) D-Glucose 1-phosphate <=> D-Glucose 6-phosphate (R08639, EC 5.4.2.2). Catalysed by phosphoglucomutase: pgm.

[GDP-DDmanHep biosynthesis, sedoheptulose-7P => GDP-DDmanHep (module M01028, partly present)]
(1) Sedoheptulose 7-phosphate <=> D-glycero-alpha-D-manno-Heptose 7-phosphate (R09769, EC 5.3.1.28). Catalysed by D-sedoheptulose 7-phosphate isomerase: QN084_11280, QN084_17050.
(2) D-glycero-alpha-D-manno-Heptose 7-phosphate <=> D-glycero-alpha-D-manno-Heptose 1,7-bisphosphate. Reaction R09770.
(3) D-glycero-alpha-D-manno-Heptose 1,7-bisphosphate <=> D-glycero-alpha-D-manno-Heptose 1-phosphate. D-glycero-alpha-D-manno-Heptose 1,7-bisphosphate + H2O <=> D-glycero-alpha-D-manno-Heptose 1-phosphate + Orthophosphate (R09771, EC 3.1.3.83). Catalysed by D-glycero-D-manno-heptose 1,7-bisphosphate phosphatase: QN084_11260.
(4) D-glycero-alpha-D-manno-Heptose 1-phosphate <=> GDP-D-glycero-alpha-D-manno-heptose. Reaction R09772.

[Sulfoquinovose degradation, sulfoglycolytic Embden-Meyerhof pathway, beta-sulfoquinovose => (S)-DHPS (module M01049, partly present)]
(1) 6-Sulfo-beta-D-quinovose <=> 6-Deoxy-6-sulfo-D-fructose (R10765, EC 5.3.1.31). Catalysed by sulfoquinovose isomerase: QN084_20890.
(2) 6-Deoxy-6-sulfo-D-fructose <=> 6-Deoxy-6-sulfo-D-fructose 1-phosphate. ATP + 6-Deoxy-6-sulfo-D-fructose <=> ADP + 6-Deoxy-6-sulfo-D-fructose 1-phosphate (R10970, EC 2.7.1.184). Catalysed by sulfofructose kinase: QN084_20875.
(3) 6-Deoxy-6-sulfo-D-fructose 1-phosphate <=> (2S)-3-Sulfolactaldehyde. 6-Deoxy-6-sulfo-D-fructose 1-phosphate <=> Glycerone phosphate + (2S)-3-Sulfolactaldehyde (R10760, EC 4.1.2.57). Catalysed by sulfofructosephosphate aldolase: QN084_20870.
(4) (2S)-3-Sulfolactaldehyde <=> (2S)-2,3-Dihydroxypropane-1-sulfonate. Reaction R10719.

[Further reactions]
- Acetoacetyl-[acp] <=> (3R)-3-Hydroxybutanoyl-[acyl-carrier protein]. (3R)-3-Hydroxybutanoyl-[acyl-carrier protein] + NADP+ <=> Acetoacetyl-[acp] + NADPH + H+ (R04533, EC 1.1.1.100). Catalysed by 3-oxoacyl-[acyl-carrier protein] reductase: QN084_01800, QN084_16980, QN084_18225, QN084_22020, QN084_22120.
- Butyryl-[acp] + Malonyl-[acyl-carrier protein] <=> 3-Oxohexanoyl-[acp]. Butyryl-[acp] + Malonyl-[acyl-carrier protein] <=> 3-Oxohexanoyl-[acp] + CO2 + Acyl-carrier protein (R04952, EC 2.3.1.179). Catalysed by 3-oxoacyl-[acyl-carrier-protein] synthase II: QN084_00905.
- 3-Oxohexanoyl-[acp] <=> (3R)-3-Hydroxyhexanoyl-[acyl-carrier protein]. (3R)-3-Hydroxyhexanoyl-[acyl-carrier protein] + NADP+ <=> 3-Oxohexanoyl-[acp] + NADPH + H+ (R04953, EC 1.1.1.100). Catalysed by 3-oxoacyl-[acyl-carrier protein] reductase: QN084_01800, QN084_16980, QN084_18225, QN084_22020, QN084_22120.
- Hexanoyl-[acp] + Malonyl-[acyl-carrier protein] <=> 3-Oxooctanoyl-[acp]. Hexanoyl-[acp] + Malonyl-[acyl-carrier protein] <=> 3-Oxooctanoyl-[acp] + CO2 + Acyl-carrier protein (R04957, EC 2.3.1.179). Catalysed by 3-oxoacyl-[acyl-carrier-protein] synthase II: QN084_00905.
- 3-Oxooctanoyl-[acp] <=> (3R)-3-Hydroxyoctanoyl-[acyl-carrier protein]. (3R)-3-Hydroxyoctanoyl-[acyl-carrier protein] + NADP+ <=> 3-Oxooctanoyl-[acp] + NADPH + H+ (R04536, EC 1.1.1.100). Catalysed by 3-oxoacyl-[acyl-carrier protein] reductase: QN084_01800, QN084_16980, QN084_18225, QN084_22020, QN084_22120.
- Octanoyl-[acp] + Malonyl-[acyl-carrier protein] <=> 3-Oxodecanoyl-[acp]. Octanoyl-[acp] + Malonyl-[acyl-carrier protein] <=> 3-Oxodecanoyl-[acp] + CO2 + Acyl-carrier protein (R04960, EC 2.3.1.179). Catalysed by 3-oxoacyl-[acyl-carrier-protein] synthase II: QN084_00905.
- 3-Oxodecanoyl-[acp] <=> (3R)-3-Hydroxydecanoyl-[acyl-carrier protein]. (3R)-3-Hydroxydecanoyl-[acyl-carrier protein] + NADP+ <=> 3-Oxodecanoyl-[acp] + NADPH (R04534, EC 1.1.1.100). Catalysed by 3-oxoacyl-[acyl-carrier protein] reductase: QN084_01800, QN084_16980, QN084_18225, QN084_22020, QN084_22120.
- Decanoyl-[acp] + Malonyl-[acyl-carrier protein] <=> 3-Oxododecanoyl-[acp]. Decanoyl-[acp] + Malonyl-[acyl-carrier protein] <=> 3-Oxododecanoyl-[acp] + CO2 + Acyl-carrier protein (R04963, EC 2.3.1.179). Catalysed by 3-oxoacyl-[acyl-carrier-protein] synthase II: QN084_00905.
- 3-Oxododecanoyl-[acp] <=> (3R)-3-Hydroxydodecanoyl-[acyl-carrier protein]. (3R)-3-Hydroxydodecanoyl-[acyl-carrier protein] + NADP+ <=> 3-Oxododecanoyl-[acp] + NADPH + H+ (R04964, EC 1.1.1.100). Catalysed by 3-oxoacyl-[acyl-carrier protein] reductase: QN084_01800, QN084_16980, QN084_18225, QN084_22020, QN084_22120.
- Dodecanoyl-[acyl-carrier protein] + Malonyl-[acyl-carrier protein] <=> 3-Oxotetradecanoyl-[acp]. Dodecanoyl-[acyl-carrier protein] + Malonyl-[acyl-carrier protein] <=> 3-Oxotetradecanoyl-[acp] + CO2 + Acyl-carrier protein (R04726, EC 2.3.1.179). Catalysed by 3-oxoacyl-[acyl-carrier-protein] synthase II: QN084_00905.
- 3-Oxotetradecanoyl-[acp] <=> (3R)-3-Hydroxytetradecanoyl-[acyl-carrier protein]. (3R)-3-Hydroxytetradecanoyl-[acyl-carrier protein] + NADP+ <=> 3-Oxotetradecanoyl-[acp] + NADPH + H+ (R04566, EC 1.1.1.100). Catalysed by 3-oxoacyl-[acyl-carrier protein] reductase: QN084_01800, QN084_16980, QN084_18225, QN084_22020, QN084_22120.
- Tetradecanoyl-[acp] + Malonyl-[acyl-carrier protein] <=> 3-Oxohexadecanoyl-[acp]. Tetradecanoyl-[acp] + Malonyl-[acyl-carrier protein] <=> 3-Oxohexadecanoyl-[acp] + CO2 + Acyl-carrier protein (R04968, EC 2.3.1.179). Catalysed by 3-oxoacyl-[acyl-carrier-protein] synthase II: QN084_00905.
- 3-Oxohexadecanoyl-[acp] <=> (3R)-3-Hydroxypalmitoyl-[acyl-carrier protein]. (3R)-3-Hydroxypalmitoyl-[acyl-carrier protein] + NADP+ <=> 3-Oxohexadecanoyl-[acp] + NADPH + H+ (R04543, EC 1.1.1.100). Catalysed by 3-oxoacyl-[acyl-carrier protein] reductase: QN084_01800, QN084_16980, QN084_18225, QN084_22020, QN084_22120.
- 3-Hydroxypropionyl-CoA <=> Propenoyl-CoA. 3-Hydroxypropionyl-CoA <=> Propenoyl-CoA + H2O (R03045, EC 4.2.1.116, 4.2.1.17). Catalysed by enoyl-CoA hydratase: QN084_14070; 3-hydroxypropionyl-coenzyme A dehydratase: QN084_20780.
- Propanoyl-CoA <=> (S)-Methylmalonyl-CoA. ATP + Propanoyl-CoA + HCO3- <=> ADP + Orthophosphate + (S)-Methylmalonyl-CoA (R01859, EC 6.4.1.3). Catalysed by acetyl-CoA/propionyl-CoA/long-chain acyl-CoA carboxylase, biotin carboxylase, biotin carboxyl carrier protein: QN084_11060, QN084_18325; propionyl-CoA/long-chain acyl-CoA carboxylase carboxyl transferase subunit: QN084_18370.
- Catechol <=> 2-Hydroxymuconate semialdehyde. Catechol + Oxygen <=> 2-Hydroxymuconate semialdehyde (R00816, EC 1.13.11.2). Catalysed by catechol 2,3-dioxygenase: QN084_01435.
- 4-Methylcatechol <=> 2-Hydroxy-5-methyl-cis,cis-muconic semialdehyde. 4-Methylcatechol + Oxygen <=> 2-Hydroxy-5-methyl-cis,cis-muconic semialdehyde (R05295, EC 1.13.11.2). Catalysed by catechol 2,3-dioxygenase: QN084_01435.
- OPC8-CoA <=> trans-2-Enoyl-OPC8-CoA. OPC8-CoA + FAD <=> trans-2-Enoyl-OPC8-CoA + FADH2 (R07888, EC 1.3.3.6). Catalysed by acyl-CoA oxidase: QN084_22105.
- 3-Oxo-OPC8-CoA <=> OPC6-CoA. OPC6-CoA + Acetyl-CoA <=> CoA + 3-Oxo-OPC8-CoA (R07891, EC 2.3.1.16). Catalysed by acetyl-CoA acyltransferase: QN084_20100.
- OPC6-CoA <=> trans-2-Enoyl-OPC6-CoA. OPC6-CoA + FAD <=> trans-2-Enoyl-OPC6-CoA + FADH2 (R07892, EC 1.3.3.6). Catalysed by acyl-CoA oxidase: QN084_22105.
- 3-Oxo-OPC6-CoA <=> OPC4-CoA. OPC4-CoA + Acetyl-CoA <=> CoA + 3-Oxo-OPC6-CoA (R07895, EC 2.3.1.16). Catalysed by acetyl-CoA acyltransferase: QN084_20100.
- OPC4-CoA <=> trans-2-Enoyl-OPC4-CoA. OPC4-CoA + FAD <=> trans-2-Enoyl-OPC4-CoA + FADH2 (R07896, EC 1.3.3.6). Catalysed by acyl-CoA oxidase: QN084_22105.
- 3-Oxo-OPC4-CoA <=> (+)-7-Isojasmonic acid CoA. (+)-7-Isojasmonic acid CoA + Acetyl-CoA <=> CoA + 3-Oxo-OPC4-CoA (R07899, EC 2.3.1.16). Catalysed by acetyl-CoA acyltransferase: QN084_20100.
- 2-Oxoglutarate <=> L-Glutamate. L-Glutamate + NADP+ + H2O <=> 2-Oxoglutarate + Ammonia + NADPH + H+ (R00248, EC 1.4.1.13, 1.4.1.4). Catalysed by glutamate dehydrogenase (NADP+): gdhA (QN084_06000); glutamate synthase (NADPH) large chain: gltB (QN084_20335); glutamate synthase (NADPH) small chain: QN084_20340.
- D-Erythrose 4-phosphate + Glycerone phosphate <=> Sedoheptulose 1,7-bisphosphate. Sedoheptulose 1,7-bisphosphate <=> Glycerone phosphate + D-Erythrose 4-phosphate (R01829, EC 4.1.2.13). Catalysed by fructose-bisphosphate aldolase, class II: fbaA, QN084_18595.
- 5'-Methylthioadenosine <=> S-Methyl-5-thio-D-ribose 1-phosphate. 5'-Methylthioadenosine + Orthophosphate <=> Adenine + S-Methyl-5-thio-D-ribose 1-phosphate (R01402, EC 2.4.2.28). Catalysed by purine-nucleoside/S-methyl-5'-thioadenosine phosphorylase / adenosine deaminase: QN084_19750.
- Dolichyl phosphate D-mannose + [Protein]-L-serine <=> (Man)1 (Ser/Thr)1. Dolichyl phosphate D-mannose + [Protein]-L-serine <=> Dolichyl phosphate + G13027 (R07620, EC 2.4.1.109). Catalysed by dolichyl-phosphate-mannose-protein mannosyltransferase: QN084_18005.
- D-Glycerate <=> 2-Phospho-D-glycerate. D-Glycerate + ATP <=> 2-Phospho-D-glycerate + ADP (R08572, EC 2.7.1.165). Catalysed by glycerate 2-kinase: QN084_07320, QN084_09835, QN084_11120.
- Malonyl-[acp] methyl ester <=> 3-Ketoglutaryl-[acp] methyl ester. Malonyl-[acp] methyl ester + Malonyl-[acyl-carrier protein] <=> 3-Ketoglutaryl-[acp] methyl ester + CO2 + Acyl-carrier protein (R10115, EC 2.3.1.179). Catalysed by 3-oxoacyl-[acyl-carrier-protein] synthase II: QN084_00905.
- 3-Ketoglutaryl-[acp] methyl ester <=> 3-Hydroxyglutaryl-[acp] methyl ester. 3-Ketoglutaryl-[acp] methyl ester + NADPH + H+ <=> 3-Hydroxyglutaryl-[acp] methyl ester + NADP+ (R10116, EC 1.1.1.100). Catalysed by 3-oxoacyl-[acyl-carrier protein] reductase: QN084_01800, QN084_16980, QN084_18225, QN084_22020, QN084_22120.
- Glutaryl-[acp] methyl ester <=> 3-Ketopimeloyl-[acp] methyl ester. Glutaryl-[acp] methyl ester + Malonyl-[acyl-carrier protein] <=> 3-Ketopimeloyl-[acp] methyl ester + CO2 + Acyl-carrier protein (R10119, EC 2.3.1.179). Catalysed by 3-oxoacyl-[acyl-carrier-protein] synthase II: QN084_00905.
- 3-Ketopimeloyl-[acp] methyl ester <=> 3-Hydroxypimeloyl-[acp] methyl ester. 3-Ketopimeloyl-[acp] methyl ester + NADPH + H+ <=> 3-Hydroxypimeloyl-[acp] methyl ester + NADP+ (R10120, EC 1.1.1.100). Catalysed by 3-oxoacyl-[acyl-carrier protein] reductase: QN084_01800, QN084_16980, QN084_18225, QN084_22020, QN084_22120.
- 2-Methoxy-6-all-trans-polyprenyl-1,4-benzoquinol <=> 5-Methoxy-2-methyl-3-(all-trans-polyprenyl)benzene-1,4-diol. S-Adenosyl-L-methionine + 2-Methoxy-6-all-trans-polyprenyl-1,4-benzoquinol <=> S-Adenosyl-L-homocysteine + 5-Methoxy-2-methyl-3-(all-trans-polyprenyl)benzene-1,4-diol (R09737, EC 2.1.1.201). Catalysed by demethylmenaquinone methyltransferase / 2-methoxy-6-polyprenyl-1,4-benzoquinol methylase: QN084_05310.
- D-Xylulose <=> D-Xylulose 5-phosphate. ATP + D-Xylulose <=> ADP + D-Xylulose 5-phosphate (R01639, EC 2.7.1.17). Catalysed by xylulokinase: xylB (QN084_08255).
- trans-Cinnamate <=> cis-3-(3-Carboxyethenyl)-3,5-cyclohexadiene-1,2-diol. trans-Cinnamate + Oxygen + NADH + H+ <=> cis-3-(3-Carboxyethenyl)-3,5-cyclohexadiene-1,2-diol + NAD+ (R06783, EC 1.14.12.19). Catalysed by 3-phenylpropionate/trans-cinnamate dioxygenase ferredoxin reductase component: QN084_03450, QN084_10145; 3-phenylpropionate/trans-cinnamate dioxygenase ferredoxin component: QN084_21950.
- Oxaloacetate <=> L-Aspartate. L-Aspartate + 2-Oxoglutarate <=> Oxaloacetate + L-Glutamate (R00355, EC 2.6.1.1). Catalysed by aspartate aminotransferase: QN084_04740, QN084_09215, QN084_19040.
- Pyruvate <=> L-Alanine. L-Alanine + 2-Oxoglutarate <=> Pyruvate + L-Glutamate (R00258, EC 2.6.1.2). Catalysed by alanine-synthesizing transaminase: QN084_04015, QN084_07880.
- (6Z,9Z,12Z,15Z,18Z,21Z)-Tetracosahexaenoyl-CoA => (2E,6Z,9Z,12Z,15Z,18Z,21Z)-Tetracosaheptaenoyl-CoA. (6Z,9Z,12Z,15Z,18Z,21Z)-Tetracosahexaenoyl-CoA + Oxygen <=> (2E,6Z,9Z,12Z,15Z,18Z,21Z)-Tetracosaheptaenoyl-CoA + Hydrogen peroxide (R07934, EC 1.3.3.6). Catalysed by acyl-CoA oxidase: QN084_22105.
- (6Z,9Z,12Z,15Z,18Z)-Tetracosapentaenoyl-CoA => (2E,6Z,9Z,12Z,15Z,18Z)-Tetracosahexaenoyl-CoA. (6Z,9Z,12Z,15Z,18Z)-Tetracosapentaenoyl-CoA + Oxygen <=> (2E,6Z,9Z,12Z,15Z,18Z)-Tetracosahexaenoyl-CoA + Hydrogen peroxide (R07950, EC 1.3.3.6). Catalysed by acyl-CoA oxidase: QN084_22105.
- Anthraniloyl-CoA <=> 2-Methylquinolin-4-ol. Anthraniloyl-CoA + 2 Malonyl-CoA <=> 2-Methylquinolin-4-ol + 3 CO2 + 3 CoA (R12049, EC 2.3.1.-). Catalysed by acyl carrier protein: QN084_21040.
- Indoleglycerol phosphate <=> Indole. Indoleglycerol phosphate <=> Indole + D-Glyceraldehyde 3-phosphate (R02340, EC 4.2.1.20). Catalysed by tryptophan synthase alpha chain: trpA; tryptophan synthase beta chain: trpB.
- 7,8-Dihydroneopterin 3'-triphosphate <=> 6-Carboxy-5,6,7,8-tetrahydropterin. 7,8-Dihydroneopterin 3'-triphosphate + H2O <=> 6-Carboxy-5,6,7,8-tetrahydropterin + Acetaldehyde + Triphosphate (R09959, EC 4.1.2.50). Catalysed by 6-pyruvoyltetrahydropterin/6-carboxytetrahydropterin synthase: QN084_15130.
- Acetate <=> Acetyl phosphate. ATP + Acetate <=> ADP + Acetyl phosphate (R00315, EC 2.7.2.1). Catalysed by acetate kinase: QN084_21135.
- Acetate <=> Acetyl-CoA. ATP + Acetate + CoA <=> AMP + Diphosphate + Acetyl-CoA (R00235, EC 6.2.1.1). Catalysed by acetyl-CoA synthetase: acs (QN084_06530), QN084_14095.
- L-Gulonate <=> L-Gulono-1,4-lactone. L-Gulono-1,4-lactone + H2O <=> L-Gulonate (R02933, EC 3.1.1.17). Catalysed by gluconolactonase: QN084_14255.
- 5,10-Methylenetetrahydrofolate <=> 5-Methyltetrahydrofolate. 5-Methyltetrahydrofolate + NAD+ <=> 5,10-Methylenetetrahydrofolate + NADH + H+ (R07168, EC 1.5.1.54). Catalysed by methylenetetrahydrofolate reductase (NADH): QN084_00455, QN084_09500.
